# Sulfur cycle - Pseudolactococcus paracarnosus
KEGG pathway lpaa01320
Organism: Pseudolactococcus paracarnosus (Prokaryotes > Bacteria > Bacilli > Pseudolactococcus)
Derived from the reference map by orthology, which does not show that the pathway is active here.
Class: Pathway map

## Reactions
* Hydrogen sulfide => L-Cysteine. O-Acetyl-L-serine + Hydrogen sulfide <=> L-Cysteine + Acetate (R00897, EC 2.5.1.47). Catalysed by cysteine synthase: BHS01_08900.

## Modules complete in this genome
* Cysteine biosynthesis, serine => cysteine (M00021)
